Galactose metabolism in [Clostridium] clostridioforme 2 (metagenomic species pangenome msp_0135)
Subsystem of Gut microbiome atlas model msp_0135, a genome-scale metabolic model of [Clostridium] clostridioforme 2 (metagenomic species pangenome msp_0135). It holds 24 reactions.
The model file names no subsystems; reactions are grouped by the subsystem or pathway that their identifiers have in BiGG, VMH, KEGG or MetaCyc, so a group may be only a fragment of its pathway.

- UDP-glucose <-> UDP-galactose in the cytosol. UDPglucose 4-epimerase (EC 5.1.3.2), no gene assigned.
- UDP-galactose <-> UDP-D-galacto-1,4-furanose in the cytosol. UDP-D-galactopyranose furanomutase (EC 5.4.99.9), no gene assigned.
- UDP-glucose + D-Galactose 1-phosphate <-> UDP-galactose + Glucose-1-phosphate in the cytosol. UDPglucose:alpha-D-galactose-1-phosphate uridylyltransferase (EC 2.7.7.12), no gene assigned.
- H2O + Galactosylglycerol -> Glycerol + Galactose in the cytosol. Galactosylglycerol galactohydrolase (EC 3.2.1.22), no gene assigned.
- ATP + Galactose -> ADP + D-Galactose 1-phosphate in the cytosol. ATP:D-galactose 1-phosphotransferase (EC 2.7.1.6), no gene assigned.
- H2O + Galactinol -> Galactose + L-Inositol in the cytosol. 1-alpha-D-Galactosyl-myo-inositol galactohydrolase (EC 3.2.1.22), no gene assigned.
- H2O + Epimelibiose -> Galactose + D-Mannose in the cytosol. Epimelibiose galactohydrolase (EC 3.2.1.22), no gene assigned.
- H2O + Melibiitol -> Galactose + Sorbitol in the cytosol. Melibiitol galactohydrolase (EC 3.2.1.22), no gene assigned.
- D-Galactonate -> H2O + 2-Dehydro-3-deoxy-D-galactonate in the cytosol. D-Galactonate hydro-lyase (EC 4.2.1.6), no gene assigned.
- 6-Phospho-D-galactose <-> D-Tagatose 6-phosphate in the cytosol. D-Galactose 6-phosphate ketol-isomerase (EC 5.3.1.26), no gene assigned.
- ATP + D-Tagatose 6-phosphate -> ADP + D-Tagatose 1,6-biphosphate in the cytosol. ATP:D-tagatose-6-phosphate 1-phosphotransferase (EC 2.7.1.11, 2.7.1.144, 2.7.1.145, 2.7.1.56), no gene assigned.
- D-Tagatose 1,6-biphosphate <-> Glycerone-phosphate + Glyceraldehyde3-phosphate in the cytosol. D-Tagatose 1,6-bisphosphate triosephosphate lyase (EC 4.1.2.40), no gene assigned.
- ITP + D-Tagatose 6-phosphate <-> IDP + D-Tagatose 1,6-biphosphate in the cytosol. ITP:D-Tagatose 6-phosphate 1-phosphotransferase (EC 2.7.1.11), no gene assigned.
- CTP + D-Tagatose 6-phosphate -> CDP + D-Tagatose 1,6-biphosphate in the cytosol. CTP:D-Tagatose 6-phosphate 1-phosphotransferase (EC 2.7.1.11), no gene assigned.
- UTP + D-Tagatose 6-phosphate -> UDP + D-Tagatose 1,6-biphosphate in the cytosol. UTP:D-Tagatose 6-phosphate 1-phosphotransferase (EC 2.7.1.11), no gene assigned.
- H2O + Stachyose -> Galactose + Melitose in the cytosol. a-galactosidase (stachyose) (EC 3.2.1.22), no gene assigned.
- H2O + Melitose -> Sucrose + Galactose in the cytosol. Raffinose galactohydrolase (EC 3.2.1.22), no gene assigned.
- H2O + Sucrose -> D-Glucose + D-Fructose in the cytosol. alpha-D-Glucoside glucohydrolase (EC 3.2.1.20, 3.2.1.26, 3.2.1.48), no gene assigned.
- H2O + Melitose -> D-Fructose + Melibiose in the cytosol. Raffinose fructohydrolase (EC 3.2.1.26), no gene assigned.
- H2O + Melibiose -> D-Glucose + Galactose in the cytosol. alpha-D-Glucoside glucohydrolase (EC 3.2.1.20, 3.2.1.22), no gene assigned.
- H2O + Stachyose -> D-Fructose + Manninotriose in the cytosol. Stachyose fructohydrolase (EC 3.2.1.26), no gene assigned.
- H2O + Manninotriose -> Galactose + Melibiose in the cytosol. rxn03838 (EC 3.2.1.22), no gene assigned.
- H+ + N-Acetyl-D-chondrosamine + Protein N-pros-phosphohistidine -> N-Acetyl-D-galactosamine 6-phosphate + Protein histidine in the cytosol. Protein-N(pai)-phosphohistidine:N-Acetyl-D-galactosamine (EC 2.7.1.69), no gene assigned.
- H+ + D-Chondrosamine + Protein N-pros-phosphohistidine -> D-Galactosamine 6-phosphate + Protein histidine in the cytosol. Protein-N(pai)-phosphohistidine:D-Galactosamine (EC 2.7.1.69), no gene assigned.